Reactions with no subsystem in Escherichia coli str. K-12 substr. MG1655 (part 24 of 92)
Subsystem of iML1515_TRBA (SchubertP/DeleteriousGenes), a genome-scale metabolic model of Escherichia coli str. K-12 substr. MG1655. It holds 7191 reactions and 153 genes.

reaction | equation | compartment | EC | gene rule | PMID
log reactant concentration of M_nad_c | 5.70801 ∆rG' for R_NADH9 + 5.70801 ∆rG' for R_NADH10 + 5.70801 ∆rG' for R_NMNAT + 5.70801 ∆rG' for R_HACD6 + 5.70801 ∆rG' for R_HACD4 + 5.70801 ∆rG' for R_CINNDO + 5.70801 ∆rG' for R_HACD5 + 5.70801 ∆rG' for R_HACD7 + 5.70801 ∆rG' for R_LCARS + 5.70801 ∆rG' for R_ALCD19 + 5.70801 ∆rG' for R_2DGULRx + 5.70801 ∆rG' for R_IDOND + 5.70801 ∆rG' for R_FADRx + 5.70801 ∆rG' for R_GLYCLTDx + 5.70801 ∆rG' for R_DMPPS + 5.70801 ∆rG' for R_IPDPS + 5.70801 ∆rG' for R_DOGULNR + 5.70801 ∆rG' for R_3HPPPNH + 5.70801 ∆rG' for R_HPYRRx + 5.70801 ∆rG' for R_NADS1 + 17.124 ∆rG' for R_NTRIR2x + 5.70801 ∆rG' for R_NADH5 + 5.70801 ∆rG' for R_PPPNDO + 5.70801 ∆rG' for R_3HCINNMH + 5.70801 ∆rG' for R_THD2pp + 5.70801 ∆rG' for R_HACD1 + 5.70801 ∆rG' for R_HACD2 + 5.70801 ∆rG' for R_TRSARr + 5.70801 ∆rG' for R_NADPPPS + 5.70801 ∆rG' for R_HACD3 + 5.70801 ∆rG' for R_MTHFR2 + 5.70801 ∆rG' for R_DKGLCNR2x + 5.70801 ∆rG' for R_FLVRx + 5.70801 ∆rG' for R_FMNRx + 5.70801 ∆rG' for R_ALR4x + 5.70801 ∆rG' for R_LALDO2x + 5.70801 ∆rG' for R_NADHPO + 5.70801 ∆rG' for R_NADH16pp + 5.70801 ∆rG' for R_NADH18pp + 5.70801 ∆rG' for R_NADH17pp + 5.70801 ∆rG' for R_HACD8 + 5.70801 ∆rG' for R_2DGULRGx + 5.70801 ∆rG' for R_POAACR + 5.70801 ∆rG' for R_ALR2x + 5.70801 ∆rG' for R_GHBDHx + 5.70801 ∆rG' for R_APPLDHr + 5.70801 ∆rG' for R_DHPTDNRN + 5.70801 ∆rG' for R_PYROX → 5.70801 ∆rG' for R_ACALD + 5.70801 ∆rG' for R_ME1 + 5.70801 ∆rG' for R_IMPD + 5.70801 ∆rG' for R_IPMD + 5.70801 ∆rG' for R_ALCD2x + 5.70801 ∆rG' for R_MDH + 5.70801 ∆rG' for R_SSALx + 5.70801 ∆rG' for R_NADDP + 5.70801 ∆rG' for R_THRD + 5.70801 ∆rG' for R_NADK + 5.70801 ∆rG' for R_DHBD + 5.70801 ∆rG' for R_GLYCL + 5.70801 ∆rG' for R_ALDD4 + 5.70801 ∆rG' for R_DHPPD + 5.70801 ∆rG' for R_DHCIND + 5.70801 ∆rG' for R_SBTPD + 5.70801 ∆rG' for R_GLTPD + 5.70801 ∆rG' for R_MANAO + 5.70801 ∆rG' for R_TAGURr + 5.70801 ∆rG' for R_NADN + 5.70801 ∆rG' for R_P5CD + 5.70801 ∆rG' for R_BETALDHx + 5.70801 ∆rG' for R_NADTRHD + 5.70801 ∆rG' for R_M1PD + 5.70801 ∆rG' for R_AKGDH + 5.70801 ∆rG' for R_GLYCDx + 11.416 ∆rG' for R_HISTD + 5.70801 ∆rG' for R_PPND + 5.70801 ∆rG' for R_SGSAD + 5.70801 ∆rG' for R_PDX5PS + 5.70801 ∆rG' for R_URDGLYCD + 5.70801 ∆rG' for R_GAPD + 11.416 ∆rG' for R_UDPGD + 11.416 ∆rG' for R_UACMAMO + 5.70801 ∆rG' for R_LCADi + 5.70801 ∆rG' for R_AHGDx + 5.70801 ∆rG' for R_CHOLD + 5.70801 ∆rG' for R_MALDDH + 5.70801 ∆rG' for R_FALDH2 + 5.70801 ∆rG' for R_XAND + 5.70801 ∆rG' for R_ABUTD + 5.70801 ∆rG' for R_E4PD + 5.70801 ∆rG' for R_PDH + 5.70801 ∆rG' for R_UDPGDC + 5.70801 ∆rG' for R_HXAND + 5.70801 ∆rG' for R_DURADx + 5.70801 ∆rG' for R_GCALDD + 5.70801 ∆rG' for R_LDH_D + 5.70801 ∆rG' for R_PGCD + 5.70801 ∆rG' for R_PDX5PO2 + 5.70801 ∆rG' for R_PERD + 5.70801 ∆rG' for R_AMPMS2 + 5.70801 ∆rG' for R_OMMBLHX3 + 5.70801 ∆rG' for R_OPHHX3 + 5.70801 ∆rG' for R_GALCTLO + 5.70801 ∆rG' for R_ALDD19xr + 5.70801 ∆rG' for R_5DKGR + 5.70801 ∆rG' for R_ARHGDx + 5.70801 ∆rG' for R_QUINDH + 5.70801 ∆rG' for R_3HPADHi + 5.70801 ∆rG' for R_HADPCOADH3 | cytosol | - | - | -
log reactant concentration of M_nadh_c | 5.70801 ∆rG' for R_ACALD + 5.70801 ∆rG' for R_ME1 + 5.70801 ∆rG' for R_IMPD + 5.70801 ∆rG' for R_IPMD + 5.70801 ∆rG' for R_ALCD2x + 5.70801 ∆rG' for R_MDH + 5.70801 ∆rG' for R_SSALx + 5.70801 ∆rG' for R_THRD + 5.70801 ∆rG' for R_DHBD + 5.70801 ∆rG' for R_GLYCL + 5.70801 ∆rG' for R_ALDD4 + 5.70801 ∆rG' for R_DHPPD + 5.70801 ∆rG' for R_DHCIND + 5.70801 ∆rG' for R_SBTPD + 5.70801 ∆rG' for R_GLTPD + 5.70801 ∆rG' for R_MANAO + 5.70801 ∆rG' for R_TAGURr + 5.70801 ∆rG' for R_P5CD + 5.70801 ∆rG' for R_BETALDHx + 5.70801 ∆rG' for R_NADTRHD + 5.70801 ∆rG' for R_M1PD + 5.70801 ∆rG' for R_AKGDH + 5.70801 ∆rG' for R_GLYCDx + 11.416 ∆rG' for R_HISTD + 5.70801 ∆rG' for R_PPND + 5.70801 ∆rG' for R_SGSAD + 5.70801 ∆rG' for R_PDX5PS + 5.70801 ∆rG' for R_URDGLYCD + 5.70801 ∆rG' for R_GAPD + 11.416 ∆rG' for R_UDPGD + 11.416 ∆rG' for R_UACMAMO + 5.70801 ∆rG' for R_LCADi + 5.70801 ∆rG' for R_AHGDx + 5.70801 ∆rG' for R_CHOLD + 5.70801 ∆rG' for R_MALDDH + 5.70801 ∆rG' for R_FALDH2 + 5.70801 ∆rG' for R_XAND + 5.70801 ∆rG' for R_ABUTD + 5.70801 ∆rG' for R_E4PD + 5.70801 ∆rG' for R_PDH + 5.70801 ∆rG' for R_UDPGDC + 5.70801 ∆rG' for R_HXAND + 5.70801 ∆rG' for R_DURADx + 5.70801 ∆rG' for R_GCALDD + 5.70801 ∆rG' for R_LDH_D + 5.70801 ∆rG' for R_PGCD + 5.70801 ∆rG' for R_PDX5PO2 + 5.70801 ∆rG' for R_PERD + 5.70801 ∆rG' for R_AMPMS2 + 5.70801 ∆rG' for R_OMMBLHX3 + 5.70801 ∆rG' for R_OPHHX3 + 5.70801 ∆rG' for R_GALCTLO + 5.70801 ∆rG' for R_ALDD19xr + 5.70801 ∆rG' for R_5DKGR + 5.70801 ∆rG' for R_ARHGDx + 5.70801 ∆rG' for R_QUINDH + 5.70801 ∆rG' for R_3HPADHi + 5.70801 ∆rG' for R_HADPCOADH3 → 5.70801 ∆rG' for R_NADH9 + 5.70801 ∆rG' for R_NADH10 + 5.70801 ∆rG' for R_HACD6 + 5.70801 ∆rG' for R_HACD4 + 5.70801 ∆rG' for R_CINNDO + 5.70801 ∆rG' for R_HACD5 + 5.70801 ∆rG' for R_HACD7 + 5.70801 ∆rG' for R_LCARS + 5.70801 ∆rG' for R_ALCD19 + 5.70801 ∆rG' for R_2DGULRx + 5.70801 ∆rG' for R_IDOND + 5.70801 ∆rG' for R_FADRx + 5.70801 ∆rG' for R_GLYCLTDx + 5.70801 ∆rG' for R_DMPPS + 5.70801 ∆rG' for R_IPDPS + 5.70801 ∆rG' for R_DOGULNR + 5.70801 ∆rG' for R_3HPPPNH + 5.70801 ∆rG' for R_HPYRRx + 17.124 ∆rG' for R_NTRIR2x + 5.70801 ∆rG' for R_NADH5 + 5.70801 ∆rG' for R_PPPNDO + 5.70801 ∆rG' for R_3HCINNMH + 5.70801 ∆rG' for R_THD2pp + 5.70801 ∆rG' for R_HACD1 + 5.70801 ∆rG' for R_HACD2 + 5.70801 ∆rG' for R_TRSARr + 5.70801 ∆rG' for R_HACD3 + 5.70801 ∆rG' for R_MTHFR2 + 5.70801 ∆rG' for R_DKGLCNR2x + 5.70801 ∆rG' for R_FLVRx + 5.70801 ∆rG' for R_FMNRx + 5.70801 ∆rG' for R_ALR4x + 5.70801 ∆rG' for R_LALDO2x + 5.70801 ∆rG' for R_NADHPO + 5.70801 ∆rG' for R_NADH16pp + 5.70801 ∆rG' for R_NADH18pp + 5.70801 ∆rG' for R_NADH17pp + 5.70801 ∆rG' for R_HACD8 + 5.70801 ∆rG' for R_2DGULRGx + 5.70801 ∆rG' for R_POAACR + 5.70801 ∆rG' for R_ALR2x + 5.70801 ∆rG' for R_GHBDHx + 5.70801 ∆rG' for R_APPLDHr + 5.70801 ∆rG' for R_DHPTDNRN + 5.70801 ∆rG' for R_PYROX | cytosol | - | - | -
log reactant concentration of M_glcn_c | 5.70801 ∆rG' for R_GLCNt2rpp + 5.70801 ∆rG' for R_2DGULRGx + 5.70801 ∆rG' for R_2DGULRGy + 5.70801 ∆rG' for R_GNP + 5.70801 ∆rG' for R_5DGLCNR → 5.70801 ∆rG' for R_GNK + 5.70801 ∆rG' for R_5DKGR | cytosol | - | - | -
log reactant concentration of M_5dglcn_c | 5.70801 ∆rG' for R_DKGLCNR2y + 5.70801 ∆rG' for R_DKGLCNR2x + 5.70801 ∆rG' for R_5DGLCNt2rpp + 5.70801 ∆rG' for R_5DKGR → 5.70801 ∆rG' for R_IDOND + 5.70801 ∆rG' for R_IDOND2 + 5.70801 ∆rG' for R_5DGLCNR | cytosol | - | - | -
log reactant concentration of M_idon__L_c | 5.70801 ∆rG' for R_2DGULRx + 5.70801 ∆rG' for R_2DGULRy + 5.70801 ∆rG' for R_IDOND + 5.70801 ∆rG' for R_IDOND2 + 5.70801 ∆rG' for R_IDONt2rpp → | cytosol | - | - | -
log reactant concentration of M_6pgc_c | 5.70801 ∆rG' for R_PGL + 5.70801 ∆rG' for R_GNK → 5.70801 ∆rG' for R_EDD + 5.70801 ∆rG' for R_GND + 5.70801 ∆rG' for R_GNP | cytosol | - | - | -
log reactant concentration of M_2ddg6p_c | 5.70801 ∆rG' for R_EDD + 5.70801 ∆rG' for R_DDGLK → 5.70801 ∆rG' for R_EDA | cytosol | - | - | -
log reactant concentration of M_pyr_c | 5.70801 ∆rG' for R_ALATA_L2 + 5.70801 ∆rG' for R_CYSDS + 5.70801 ∆rG' for R_TRPAS2 + 5.70801 ∆rG' for R_ME1 + 5.70801 ∆rG' for R_ALATA_L + 5.70801 ∆rG' for R_ALATA_D2 + 5.70801 ∆rG' for R_PYK + 5.70801 ∆rG' for R_ANS + 5.70801 ∆rG' for R_EDA + 5.70801 ∆rG' for R_SERD_L + 5.70801 ∆rG' for R_ICHORT + 5.70801 ∆rG' for R_GLCRAL + 5.70801 ∆rG' for R_OAADC + 5.70801 ∆rG' for R_ADCL + 5.70801 ∆rG' for R_DHAPT + 5.70801 ∆rG' for R_DDPGALA + 5.70801 ∆rG' for R_HOPNTAL + 5.70801 ∆rG' for R_MCITL2 + 5.70801 ∆rG' for R_ME2 + 5.70801 ∆rG' for R_ACNML + 5.70801 ∆rG' for R_CHRPL + 5.70801 ∆rG' for R_CYSTL + 5.70801 ∆rG' for R_SUCptspp + 5.70801 ∆rG' for R_PYRt2rpp + 5.70801 ∆rG' for R_TREptspp + 5.70801 ∆rG' for R_ACGAptspp + 5.70801 ∆rG' for R_ACMANAptspp + 5.70801 ∆rG' for R_ASCBptspp + 5.70801 ∆rG' for R_FRUptspp + 5.70801 ∆rG' for R_SBTptspp + 5.70801 ∆rG' for R_MALDDH + 5.70801 ∆rG' for R_L_LACD3 + 5.70801 ∆rG' for R_L_LACD2 + 5.70801 ∆rG' for R_DAPAL + 5.70801 ∆rG' for R_MANGLYCptspp + 5.70801 ∆rG' for R_MNLptspp + 5.70801 ∆rG' for R_GALTptspp + 5.70801 ∆rG' for R_DAAD + 5.70801 ∆rG' for R_GLCptspp + 5.70801 ∆rG' for R_ACMUMptspp + 5.70801 ∆rG' for R_CELBpts + 5.70801 ∆rG' for R_MANptspp + 5.70801 ∆rG' for R_MALTptspp + 5.70801 ∆rG' for R_LDH_D2 + 5.70801 ∆rG' for R_CYSDDS + 5.70801 ∆rG' for R_LDH_D + 5.70801 ∆rG' for R_SERD_D + 5.70801 ∆rG' for R_FRUpts2pp + 5.70801 ∆rG' for R_GAMptspp + 5.70801 ∆rG' for R_SHCHCS3 + 5.70801 ∆rG' for R_VPAMTr + 5.70801 ∆rG' for R_PYK4 + 5.70801 ∆rG' for R_2DDARAA + 5.70801 ∆rG' for R_2DGLCptspp + 5.70801 ∆rG' for R_ARBTptspp + 5.70801 ∆rG' for R_CHTBSptspp + 5.70801 ∆rG' for R_PYK2 + 5.70801 ∆rG' for R_PYK3 + 5.70801 ∆rG' for R_PYK6 + 5.70801 ∆rG' for R_LKDRA → 5.70801 ∆rG' for R_ACHBS + 11.416 ∆rG' for R_ACLS + 5.70801 ∆rG' for R_PFL + 5.70801 ∆rG' for R_POX + 5.70801 ∆rG' for R_PPS + 5.70801 ∆rG' for R_DXPS + 5.70801 ∆rG' for R_DHDPS + 5.70801 ∆rG' for R_PDH | cytosol | - | - | -
log reactant concentration of M_2ahbut_c | 5.70801 ∆rG' for R_ACHBS → 5.70801 ∆rG' for R_KARA2 | cytosol | - | - | -
log reactant concentration of M_23dhmp_c | 5.70801 ∆rG' for R_KARA2 → 5.70801 ∆rG' for R_DHAD2 | cytosol | - | - | -
log reactant concentration of M_3mop_c | 5.70801 ∆rG' for R_ILETA + 5.70801 ∆rG' for R_DHAD2 → | cytosol | - | - | -
log reactant concentration of M_alac__S_c | 5.70801 ∆rG' for R_ACLS + 5.70801 ∆rG' for R_KARA1 → | cytosol | - | - | -
log reactant concentration of M_23dhdp_c | 5.70801 ∆rG' for R_DHDPS → 5.70801 ∆rG' for R_DHDPRy | cytosol | - | - | -
log reactant concentration of M_thdp_c | 5.70801 ∆rG' for R_DHDPRy → 5.70801 ∆rG' for R_THDPS | cytosol | - | - | -
log reactant concentration of M_sl2a6o_c | 5.70801 ∆rG' for R_SDPTA + 5.70801 ∆rG' for R_THDPS → | cytosol | - | - | -
log reactant concentration of M_dxyl5p_c | 5.70801 ∆rG' for R_DXPS + 5.70801 ∆rG' for R_DXYLK → 5.70801 ∆rG' for R_DXPRIi + 5.70801 ∆rG' for R_PDX5PS | cytosol | - | - | -
log reactant concentration of M_2me4p_c | 5.70801 ∆rG' for R_DXPRIi → 5.70801 ∆rG' for R_MEPCT | cytosol | - | - | -
log reactant concentration of M_4c2me_c | 5.70801 ∆rG' for R_MEPCT → 5.70801 ∆rG' for R_CDPMEK | cytosol | - | - | -
log reactant concentration of M_2p4c2me_c | 5.70801 ∆rG' for R_CDPMEK → 5.70801 ∆rG' for R_MECDPS | cytosol | - | - | -
log reactant concentration of M_cmp_c | 5.70801 ∆rG' for R_CYTDK2 + 5.70801 ∆rG' for R_CDPPH + 5.70801 ∆rG' for R_MOAT + 5.70801 ∆rG' for R_CYTDK1 + 5.70801 ∆rG' for R_MECDPS + 5.70801 ∆rG' for R_PPNCL2 + 5.70801 ∆rG' for R_MOAT2 + 5.70801 ∆rG' for R_NTPP4 + 5.70801 ∆rG' for R_MOAT3C + 5.70801 ∆rG' for R_CDAPPA161 + 5.70801 ∆rG' for R_PGSA180 + 5.70801 ∆rG' for R_PSSA140 + 5.70801 ∆rG' for R_CDAPPA160 + 5.70801 ∆rG' for R_CDAPPA141 + 5.70801 ∆rG' for R_PGSA141 + 5.70801 ∆rG' for R_PSSA180 + 5.70801 ∆rG' for R_PSSA161 + 5.70801 ∆rG' for R_PSSA141 + 5.70801 ∆rG' for R_PGSA160 + 5.70801 ∆rG' for R_CDAPPA140 + 5.70801 ∆rG' for R_PGSA161 + 5.70801 ∆rG' for R_CDAPPA180 + 5.70801 ∆rG' for R_CDAPPA181 + 5.70801 ∆rG' for R_PGSA140 + 5.70801 ∆rG' for R_PGSA181 + 5.70801 ∆rG' for R_PSSA160 + 5.70801 ∆rG' for R_PSSA181 + 5.70801 ∆rG' for R_PGSA120 + 5.70801 ∆rG' for R_CDAPPA120 + 5.70801 ∆rG' for R_PSSA120 → 5.70801 ∆rG' for R_NTD4 + 5.70801 ∆rG' for R_CMPN + 5.70801 ∆rG' for R_CYTK1 | cytosol | - | - | -
log reactant concentration of M_r5p_c | 5.70801 ∆rG' for R_RBK + 5.70801 ∆rG' for R_PPM + 5.70801 ∆rG' for R_CMPN + 5.70801 ∆rG' for R_ADPRDP + 5.70801 ∆rG' for R_AMPN + 5.70801 ∆rG' for R_NMNt7pp + 5.70801 ∆rG' for R_NMNN → 5.70801 ∆rG' for R_TKT1 + 5.70801 ∆rG' for R_PRPPS + 5.70801 ∆rG' for R_R5PP + 5.70801 ∆rG' for R_RPI | cytosol | - | - | -
log reactant concentration of M_rib__D_c | 5.70801 ∆rG' for R_ADNUC + 5.70801 ∆rG' for R_CYTDH + 5.70801 ∆rG' for R_URIH + 5.70801 ∆rG' for R_XTSNH + 5.70801 ∆rG' for R_INSH + 5.70801 ∆rG' for R_RIBabcpp + 5.70801 ∆rG' for R_R5PP → 5.70801 ∆rG' for R_RBK | cytosol | - | - | -
log reactant concentration of M_ru5p__D_c | 5.70801 ∆rG' for R_GND + 5.70801 ∆rG' for R_RPI → 5.70801 ∆rG' for R_DB4PS + 5.70801 ∆rG' for R_A5PISO + 5.70801 ∆rG' for R_RPE + 5.70801 ∆rG' for R_RU5PP | cytosol | - | - | -
log reactant concentration of M_ara5p_c | 5.70801 ∆rG' for R_A5PISO → 5.70801 ∆rG' for R_KDOPS | cytosol | - | - | -
log reactant concentration of M_kdo8p_c | 5.70801 ∆rG' for R_KDOPS → 5.70801 ∆rG' for R_KDOPP | cytosol | - | - | -
log reactant concentration of M_kdo_c | 5.70801 ∆rG' for R_KDOPP → 5.70801 ∆rG' for R_KDOCT2 | cytosol | - | - | -
log reactant concentration of M_ckdo_c | 5.70801 ∆rG' for R_KDOCT2 → 5.70801 ∆rG' for R_MOAT + 5.70801 ∆rG' for R_MOAT2 + 5.70801 ∆rG' for R_MOAT3C | cytosol | - | - | -
log reactant concentration of M_kdolipid4_c | 5.70801 ∆rG' for R_MOAT → 5.70801 ∆rG' for R_MOAT2 | cytosol | - | - | -
log reactant concentration of M_kdo2lipid4_c | 5.70801 ∆rG' for R_MOAT2 → 5.70801 ∆rG' for R_K2L4Aabcpp | cytosol | - | - | -
log reactant concentration of M_kdo2lipid4_p | 5.70801 ∆rG' for R_K2L4Aabcpp → 5.70801 ∆rG' for R_K2L4Aabctex | cytosol | - | - | -
log reactant concentration of M_kphphhlipa_c | 5.70801 ∆rG' for R_MOAT3C → 5.70801 ∆rG' for R_RHAT1 | cytosol | - | - | -
log reactant concentration of M_dtdp_c | 5.70801 ∆rG' for R_DTMPK + 5.70801 ∆rG' for R_AADDGT + 5.70801 ∆rG' for R_RHAT1 → 5.70801 ∆rG' for R_NDPK4 + 5.70801 ∆rG' for R_PYK6 | cytosol | - | - | -
log reactant concentration of M_dttp_c | 5.70801 ∆rG' for R_NDPK4 + 5.70801 ∆rG' for R_PYK6 → 5.70801 ∆rG' for R_G1PTT + 5.70801 ∆rG' for R_NTPP7 | cytosol | - | - | -
log reactant concentration of M_dtdpglu_c | 5.70801 ∆rG' for R_G1PTT → 5.70801 ∆rG' for R_TDPGDH | cytosol | - | - | -
log reactant concentration of M_dtdp4d6dg_c | 5.70801 ∆rG' for R_TDPGDH → 5.70801 ∆rG' for R_TDPDRE + 5.70801 ∆rG' for R_TDPAGTA | cytosol | - | - | -
log reactant concentration of M_dtdp4addg_c | 5.70801 ∆rG' for R_TDPAGTA → 5.70801 ∆rG' for R_TDPADGAT | cytosol | - | - | -
log reactant concentration of M_dtdp4aaddg_c | 5.70801 ∆rG' for R_TDPADGAT → 5.70801 ∆rG' for R_AADDGT | cytosol | - | - | -
log reactant concentration of M_unagamuf_c | 5.70801 ∆rG' for R_AADDGT → 5.70801 ∆rG' for R_ECAtpp | cytosol | - | - | -
log reactant concentration of M_unagamuf_p | 5.70801 ∆rG' for R_ECAtpp → 11.416 ∆rG' for R_ECAP1pp + 5.70801 ∆rG' for R_ECAP2pp + 5.70801 ∆rG' for R_ECAP3pp | cytosol | - | - | -
log reactant concentration of M_udcpdp_p | 5.70801 ∆rG' for R_O16AP2pp + 5.70801 ∆rG' for R_O16AP3pp + 5.70801 ∆rG' for R_O16A4Lpp + 5.70801 ∆rG' for R_ECAP1pp + 5.70801 ∆rG' for R_ECAP2pp + 5.70801 ∆rG' for R_ECA4OALpp + 5.70801 ∆rG' for R_O16AP1pp + 5.70801 ∆rG' for R_ECAP3pp → 5.70801 ∆rG' for R_UDCPDPpp | cytosol | - | - | -
log reactant concentration of M_pi_p | 34.2481 ∆rG' for R_PHYTSpp + 5.70801 ∆rG' for R_NTP3pp + 5.70801 ∆rG' for R_NTD8pp + 5.70801 ∆rG' for R_PItex + 5.70801 ∆rG' for R_UDCPDPpp + 5.70801 ∆rG' for R_GUR1PPpp + 5.70801 ∆rG' for R_ACGAL1PPpp + 5.70801 ∆rG' for R_PTHRpp + 5.70801 ∆rG' for R_R5PPpp + 5.70801 ∆rG' for R_PSP_Lpp + 5.70801 ∆rG' for R_TYRPpp + 11.416 ∆rG' for R_MAN6Pt6_2pp + 5.70801 ∆rG' for R_NTD10pp + 5.70801 ∆rG' for R_NTD1pp + 5.70801 ∆rG' for R_NTD2pp + 5.70801 ∆rG' for R_NTD3pp + 5.70801 ∆rG' for R_NTD4pp + 5.70801 ∆rG' for R_NTD5pp + 5.70801 ∆rG' for R_NTD6pp + 5.70801 ∆rG' for R_NTD7pp + 5.70801 ∆rG' for R_NTD9pp + 5.70801 ∆rG' for R_GAL1PPpp + 5.70801 ∆rG' for R_GLYC3Pt6pp + 5.70801 ∆rG' for R_NTD12pp + 5.70801 ∆rG' for R_3NTD7pp + 5.70801 ∆rG' for R_3NTD4pp + 5.70801 ∆rG' for R_3NTD2pp + 5.70801 ∆rG' for R_3NTD9pp + 5.70801 ∆rG' for R_NTD11pp + 5.70801 ∆rG' for R_G2PPpp + 5.70801 ∆rG' for R_G1PPpp + 5.70801 ∆rG' for R_PGPP140pp + 5.70801 ∆rG' for R_PGPP141pp + 5.70801 ∆rG' for R_PGPP160pp + 5.70801 ∆rG' for R_PGPP180pp + 5.70801 ∆rG' for R_PAPA120pp + 5.70801 ∆rG' for R_PAPA140pp + 5.70801 ∆rG' for R_PAPA141pp + 5.70801 ∆rG' for R_PAPA160pp + 11.416 ∆rG' for R_G6Pt6_2pp + 5.70801 ∆rG' for R_PAPA161pp + 5.70801 ∆rG' for R_PAPA180pp + 5.70801 ∆rG' for R_ACGAM1PPpp + 11.416 ∆rG' for R_F6Pt6_2pp + 11.416 ∆rG' for R_GAM6Pt6_2pp + 5.70801 ∆rG' for R_PGPP120pp + 5.70801 ∆rG' for R_PGPP181pp + 5.70801 ∆rG' for R_PAPA181pp + 5.70801 ∆rG' for R_PGPP161pp + 5.70801 ∆rG' for R_PItpp + 5.70801 ∆rG' for R_ACP1p → 5.70801 ∆rG' for R_PIuabcpp + 5.70801 ∆rG' for R_PIt2rpp | cytosol | - | - | -
log reactant concentration of M_udcpp_p | 5.70801 ∆rG' for R_UDCPDPpp + 5.70801 ∆rG' for R_LA4NTpp → 5.70801 ∆rG' for R_UDCPPtppi | cytosol | - | - | -
log reactant concentration of M_udcpp_c | 5.70801 ∆rG' for R_UDCPDP + 5.70801 ∆rG' for R_UDCPPtppi → 5.70801 ∆rG' for R_PAPPT3 + 5.70801 ∆rG' for R_ACGAMT + 5.70801 ∆rG' for R_UPLA4FNT | cytosol | - | - | -
log reactant concentration of M_ump_c | 5.70801 ∆rG' for R_OMPDC + 5.70801 ∆rG' for R_NDP7 + 5.70801 ∆rG' for R_USHD + 5.70801 ∆rG' for R_URIK1 + 5.70801 ∆rG' for R_URIK2 + 5.70801 ∆rG' for R_UPPRT + 5.70801 ∆rG' for R_PAPPT3 + 5.70801 ∆rG' for R_NTPP8 + 5.70801 ∆rG' for R_ACGAMT → 5.70801 ∆rG' for R_NTD2 + 5.70801 ∆rG' for R_UMPK | cytosol | - | - | -
log reactant concentration of M_uri_c | 5.70801 ∆rG' for R_NTD2 + 5.70801 ∆rG' for R_CYTD + 5.70801 ∆rG' for R_URIt2pp_copy1 + 5.70801 ∆rG' for R_URIt2pp_copy2 → 5.70801 ∆rG' for R_PYNP2r + 5.70801 ∆rG' for R_URIK1 + 5.70801 ∆rG' for R_URIK2 + 5.70801 ∆rG' for R_URIH | cytosol | - | - | -
log reactant concentration of M_r1p_c | 5.70801 ∆rG' for R_PYNP2r + 5.70801 ∆rG' for R_PUNP1 + 5.70801 ∆rG' for R_PUNP3 + 5.70801 ∆rG' for R_PUNP5 + 5.70801 ∆rG' for R_PUNP7 → 5.70801 ∆rG' for R_PPM + 5.70801 ∆rG' for R_R1PK | cytosol | - | - | -
log reactant concentration of M_r15bp_c | 5.70801 ∆rG' for R_R1PK → 5.70801 ∆rG' for R_R15BPK | cytosol | - | - | -
log reactant concentration of M_ura_c | 5.70801 ∆rG' for R_PYNP2r + 5.70801 ∆rG' for R_DURIPP + 5.70801 ∆rG' for R_CSND + 5.70801 ∆rG' for R_URIH + 5.70801 ∆rG' for R_DURADx + 5.70801 ∆rG' for R_URAt2pp → 5.70801 ∆rG' for R_UPPRT + 5.70801 ∆rG' for R_URAtpp + 5.70801 ∆rG' for R_PYROX | cytosol | - | - | -
log reactant concentration of M_uracp_c | 5.70801 ∆rG' for R_PYROX → 5.70801 ∆rG' for R_URACPAH | cytosol | - | - | -
log reactant concentration of M_cbm_c | 5.70801 ∆rG' for R_URACPAH → 5.70801 ∆rG' for R_CBMD | cytosol | - | - | -
log reactant concentration of M_nh4_c | 5.70801 ∆rG' for R_CYSDS + 5.70801 ∆rG' for R_TRPAS2 + 5.70801 ∆rG' for R_G6PDA + 5.70801 ∆rG' for R_PYAM5PO + 5.70801 ∆rG' for R_ASPT + 5.70801 ∆rG' for R_SERD_L + 5.70801 ∆rG' for R_GLYCL + 5.70801 ∆rG' for R_ADA + 5.70801 ∆rG' for R_DADA + 5.70801 ∆rG' for R_ADD + 5.70801 ∆rG' for R_ASNN + 5.70801 ∆rG' for R_CYNTAH + 5.70801 ∆rG' for R_GUAD + 5.70801 ∆rG' for R_NMNDA + 5.70801 ∆rG' for R_NNAM + 11.416 ∆rG' for R_UGLYCH + 5.70801 ∆rG' for R_CYTD + 5.70801 ∆rG' for R_DCYTD + 5.70801 ∆rG' for R_DCTPD + 5.70801 ∆rG' for R_CSND + 5.70801 ∆rG' for R_GLUN + 5.70801 ∆rG' for R_GMPR + 5.70801 ∆rG' for R_NTRIR2x + 5.70801 ∆rG' for R_ETHAAL + 5.70801 ∆rG' for R_CYSTL + 5.70801 ∆rG' for R_DATPHs + 11.416 ∆rG' for R_DAPAL + 5.70801 ∆rG' for R_ATPHs + 5.70801 ∆rG' for R_GTPHs + 5.70801 ∆rG' for R_NH4tpp + 22.832 ∆rG' for R_HMBS + 5.70801 ∆rG' for R_GLUDy + 5.70801 ∆rG' for R_DAAD + 5.70801 ∆rG' for R_THRD_L + 11.416 ∆rG' for R_SADH + 5.70801 ∆rG' for R_CYSDDS + 5.70801 ∆rG' for R_SERD_D + 5.70801 ∆rG' for R_GGPTRCO + 5.70801 ∆rG' for R_AACTOOR + 5.70801 ∆rG' for R_3AMACHYD + 5.70801 ∆rG' for R_CDGS + 5.70801 ∆rG' for R_CBMD + 5.70801 ∆rG' for R_DHGLYH → 5.70801 ∆rG' for R_ASNS2 + 5.70801 ∆rG' for R_NADS1 + 5.70801 ∆rG' for R_CBMKr + 5.70801 ∆rG' for R_GMPS + 5.70801 ∆rG' for R_GLNS + 5.70801 ∆rG' for R_CCGS | cytosol | - | - | -
log reactant concentration of M_asn__L_c | 5.70801 ∆rG' for R_ASNS2 + 5.70801 ∆rG' for R_ASNt2rpp + 5.70801 ∆rG' for R_ASNS1 → 5.70801 ∆rG' for R_ASNN | cytosol | - | - | -
log reactant concentration of M_asp__L_c | 5.70801 ∆rG' for R_ASNN + 5.70801 ∆rG' for R_ASPabcpp + 5.70801 ∆rG' for R_ASPt2pp + 5.70801 ∆rG' for R_ASPt2_2pp + 5.70801 ∆rG' for R_ASPt2_3pp + 5.70801 ∆rG' for R_SUCASPtpp + 5.70801 ∆rG' for R_ASPtpp → 5.70801 ∆rG' for R_ASPTA + 5.70801 ∆rG' for R_ASPT + 5.70801 ∆rG' for R_ARGSS + 5.70801 ∆rG' for R_ADSS + 5.70801 ∆rG' for R_ASNS2 + 5.70801 ∆rG' for R_ASPCT + 5.70801 ∆rG' for R_ASP1DC + 5.70801 ∆rG' for R_ASPK + 5.70801 ∆rG' for R_ASPO3 + 5.70801 ∆rG' for R_ASPO5 + 5.70801 ∆rG' for R_ASPO4 + 5.70801 ∆rG' for R_ASPO6 + 5.70801 ∆rG' for R_PRASCSi + 5.70801 ∆rG' for R_ASNS1 | cytosol | - | - | -
log reactant concentration of M_dcamp_c | 5.70801 ∆rG' for R_ADSS → 5.70801 ∆rG' for R_ADSL1r | cytosol | - | - | -
log reactant concentration of M_ala_B_c | 5.70801 ∆rG' for R_ASP1DC + 5.70801 ∆rG' for R_BALAt2pp → 5.70801 ∆rG' for R_PANTS | cytosol | - | - | -
log reactant concentration of M_pnto__R_c | 5.70801 ∆rG' for R_PANTS → 5.70801 ∆rG' for R_PNTK | cytosol | - | - | -
log reactant concentration of M_4ppan_c | 5.70801 ∆rG' for R_PNTK → 5.70801 ∆rG' for R_PPNCL2 | cytosol | - | - | -
log reactant concentration of M_4ppcys_c | 5.70801 ∆rG' for R_PPNCL2 → 5.70801 ∆rG' for R_PPCDC | cytosol | - | - | -
log reactant concentration of M_pan4p_c | 5.70801 ∆rG' for R_PPCDC → 5.70801 ∆rG' for R_PTPATi | cytosol | - | - | -
log reactant concentration of M_dpcoa_c | 5.70801 ∆rG' for R_PTPATi → 5.70801 ∆rG' for R_DPCOAK + 5.70801 ∆rG' for R_TPRDCOAS | cytosol | - | - | -
log reactant concentration of M_ade_c | 5.70801 ∆rG' for R_PUNP1 + 5.70801 ∆rG' for R_PUNP2 + 5.70801 ∆rG' for R_ADNUC + 5.70801 ∆rG' for R_AMPN + 5.70801 ∆rG' for R_AHCYSNS + 5.70801 ∆rG' for R_ADEt2rpp + 5.70801 ∆rG' for R_MTAN + 5.70801 ∆rG' for R_TPRDCOAS + 5.70801 ∆rG' for R_5DOAN → 5.70801 ∆rG' for R_ADPT + 5.70801 ∆rG' for R_ADD | cytosol | - | - | -
log reactant concentration of M_hxan_c | 5.70801 ∆rG' for R_PUNP5 + 5.70801 ∆rG' for R_PUNP6 + 5.70801 ∆rG' for R_ADD + 5.70801 ∆rG' for R_HYXNtpp + 5.70801 ∆rG' for R_INSH → 5.70801 ∆rG' for R_HXPRT + 5.70801 ∆rG' for R_HXAND | cytosol | - | - | -
log reactant concentration of M_xan_c | 5.70801 ∆rG' for R_PUNP7 + 5.70801 ∆rG' for R_GUAD + 5.70801 ∆rG' for R_XANtpp + 5.70801 ∆rG' for R_XTSNH + 5.70801 ∆rG' for R_XANt2pp + 5.70801 ∆rG' for R_HXAND → 5.70801 ∆rG' for R_XPPT + 5.70801 ∆rG' for R_XAND | cytosol | - | - | -
log reactant concentration of M_urate_c | 5.70801 ∆rG' for R_XAND + 5.70801 ∆rG' for R_URATEtpp → 5.70801 ∆rG' for R_URIC | cytosol | - | - | -
log reactant concentration of M_h2o2_c | 5.70801 ∆rG' for R_PYAM5PO + 5.70801 ∆rG' for R_URIC + 5.70801 ∆rG' for R_SPODM + 5.70801 ∆rG' for R_ASPO6 + 5.70801 ∆rG' for R_SARCOX + 5.70801 ∆rG' for R_MTRPOX + 5.70801 ∆rG' for R_GGPTRCO + 5.70801 ∆rG' for R_AACTOOR + 5.70801 ∆rG' for R_PDX5POi + 5.70801 ∆rG' for R_SHGO + 5.70801 ∆rG' for R_MOX → 11.416 ∆rG' for R_CAT + 5.70801 ∆rG' for R_NADHPO + 5.70801 ∆rG' for R_GTHPi | cytosol | - | - | -
log reactant concentration of M_o2_c | 5.70801 ∆rG' for R_SPODM + 5.70801 ∆rG' for R_CAT + 5.70801 ∆rG' for R_O2tpp → 5.70801 ∆rG' for R_PYAM5PO + 5.70801 ∆rG' for R_CINNDO + 5.70801 ∆rG' for R_URIC + 5.70801 ∆rG' for R_3HPPPNH + 11.416 ∆rG' for R_H2SO + 5.70801 ∆rG' for R_HPPPNDO + 5.70801 ∆rG' for R_DHCINDO + 5.70801 ∆rG' for R_TAUDO + 5.70801 ∆rG' for R_PPPNDO + 5.70801 ∆rG' for R_3HCINNMH + 5.70801 ∆rG' for R_FDMO + 2.854 ∆rG' for R_CYTBDpp + 2.854 ∆rG' for R_CYTBD2pp + 5.70801 ∆rG' for R_ASPO6 + 5.70801 ∆rG' for R_FDMO3 + 5.70801 ∆rG' for R_FDMO4 + 5.70801 ∆rG' for R_FDMO6 + 5.70801 ∆rG' for R_FDMO2 + 5.70801 ∆rG' for R_SARCOX + 5.70801 ∆rG' for R_MTRPOX + 11.416 ∆rG' for R_QMO2 + 11.416 ∆rG' for R_QMO3 + 5.70801 ∆rG' for R_GGPTRCO + 5.70801 ∆rG' for R_AACTOOR + 5.70801 ∆rG' for R_PDX5POi + 2.854 ∆rG' for R_CYTBO3_4pp + 5.70801 ∆rG' for R_OMPHHXy + 5.70801 ∆rG' for R_SHGO + 5.70801 ∆rG' for R_MOX + 5.70801 ∆rG' for R_INOSTO + 5.70801 ∆rG' for R_OMMBLHXy + 5.70801 ∆rG' for R_OPHHXy + 5.70801 ∆rG' for R_PACCOAE + 5.70801 ∆rG' for R_PYROX | cytosol | - | - | -
log reactant concentration of M_dhcinnm_c | 5.70801 ∆rG' for R_DHCIND + 5.70801 ∆rG' for R_3HCINNMH → 5.70801 ∆rG' for R_DHCINDO | cytosol | - | - | -
log reactant concentration of M_hkntd_c | 5.70801 ∆rG' for R_DHCINDO → 5.70801 ∆rG' for R_HKNTDH | cytosol | - | - | -
log reactant concentration of M_op4en_c | 5.70801 ∆rG' for R_HKNDDH + 5.70801 ∆rG' for R_HKNTDH → 5.70801 ∆rG' for R_OP4ENH | cytosol | - | - | -
log reactant concentration of M_4h2opntn_c | 5.70801 ∆rG' for R_OP4ENH → 5.70801 ∆rG' for R_HOPNTAL | cytosol | - | - | -
log reactant concentration of M_acald_c | 5.70801 ∆rG' for R_ALCD2x + 5.70801 ∆rG' for R_HOPNTAL + 5.70801 ∆rG' for R_ETHAAL + 5.70801 ∆rG' for R_DRPA + 5.70801 ∆rG' for R_ACALDtpp + 5.70801 ∆rG' for R_FDMO3 + 5.70801 ∆rG' for R_THRA2 + 5.70801 ∆rG' for R_THRA → 5.70801 ∆rG' for R_ACALD + 5.70801 ∆rG' for R_ALDD2y | cytosol | - | - | -
log reactant concentration of M_dhpppn_c | 5.70801 ∆rG' for R_DHPPD + 5.70801 ∆rG' for R_3HPPPNH → 5.70801 ∆rG' for R_HPPPNDO | cytosol | - | - | -
log reactant concentration of M_hkndd_c | 5.70801 ∆rG' for R_HPPPNDO → 5.70801 ∆rG' for R_HKNDDH | cytosol | - | - | -
log reactant concentration of M_mthgxl_c | 5.70801 ∆rG' for R_MGSA + 5.70801 ∆rG' for R_AACTOOR → 5.70801 ∆rG' for R_LGTHL + 5.70801 ∆rG' for R_GLYOX3 + 5.70801 ∆rG' for R_ALR2 + 5.70801 ∆rG' for R_LALDO3 + 5.70801 ∆rG' for R_LALDO2x + 5.70801 ∆rG' for R_ALR2x | cytosol | - | - | -
log reactant concentration of M_acetol_c | 5.70801 ∆rG' for R_ALR2 + 5.70801 ∆rG' for R_ALR2x → 5.70801 ∆rG' for R_ALR4x | cytosol | - | - | -
log reactant concentration of M_12ppd__R_c | 5.70801 ∆rG' for R_PPDOy + 5.70801 ∆rG' for R_12PPDRtpp + 5.70801 ∆rG' for R_ALR4x → | cytosol | - | - | -
log reactant concentration of M_lac__D_c | 5.70801 ∆rG' for R_ACM6PH + 5.70801 ∆rG' for R_GLYOX3 + 5.70801 ∆rG' for R_GLYOX + 5.70801 ∆rG' for R_D_LACt2pp → 5.70801 ∆rG' for R_LDH_D2 + 5.70801 ∆rG' for R_LDH_D | cytosol | - | - | -
log reactant concentration of M_lald__D_c | 5.70801 ∆rG' for R_LALDO2x → 5.70801 ∆rG' for R_PPDOy | cytosol | - | - | -
log reactant concentration of M_lald__L_c | 5.70801 ∆rG' for R_RMPA + 5.70801 ∆rG' for R_FCLPA + 5.70801 ∆rG' for R_LALDO3 + 5.70801 ∆rG' for R_LKDRA → 5.70801 ∆rG' for R_LCARS + 5.70801 ∆rG' for R_LCADi + 5.70801 ∆rG' for R_LCARSyi | cytosol | - | - | -
log reactant concentration of M_lac__L_c | 5.70801 ∆rG' for R_LCADi + 5.70801 ∆rG' for R_L_LACt2rpp → 5.70801 ∆rG' for R_L_LACD3 + 5.70801 ∆rG' for R_L_LACD2 | cytosol | - | - | -
log reactant concentration of M_mql8_c | 5.70801 ∆rG' for R_DHORD5 + 5.70801 ∆rG' for R_GLYCTO3 + 5.70801 ∆rG' for R_NADH10 + 5.70801 ∆rG' for R_G3PD6 + 5.70801 ∆rG' for R_MDH3 + 5.70801 ∆rG' for R_HYD2pp + 5.70801 ∆rG' for R_ASPO4 + 5.70801 ∆rG' for R_L_LACD3 + 5.70801 ∆rG' for R_NADPHQR3 + 5.70801 ∆rG' for R_NADH17pp + 5.70801 ∆rG' for R_AMMQLT8 + 5.70801 ∆rG' for R_FDH5pp → 5.70801 ∆rG' for R_FRD2 + 5.70801 ∆rG' for R_NO3R2pp + 5.70801 ∆rG' for R_NO3R2bpp + 5.70801 ∆rG' for R_CYTBD2pp + 17.124 ∆rG' for R_NTRIR4pp + 5.70801 ∆rG' for R_QMO3 | cytosol | - | - | -
log reactant concentration of M_mqn8_c | 5.70801 ∆rG' for R_FRD2 + 5.70801 ∆rG' for R_NO3R2pp + 5.70801 ∆rG' for R_NO3R2bpp + 5.70801 ∆rG' for R_CYTBD2pp + 17.124 ∆rG' for R_NTRIR4pp + 5.70801 ∆rG' for R_QMO3 → 5.70801 ∆rG' for R_DHORD5 + 5.70801 ∆rG' for R_GLYCTO3 + 5.70801 ∆rG' for R_NADH10 + 5.70801 ∆rG' for R_G3PD6 + 5.70801 ∆rG' for R_MDH3 + 5.70801 ∆rG' for R_HYD2pp + 5.70801 ∆rG' for R_ASPO4 + 5.70801 ∆rG' for R_L_LACD3 + 5.70801 ∆rG' for R_NADPHQR3 + 5.70801 ∆rG' for R_NADH17pp + 5.70801 ∆rG' for R_FDH5pp | cytosol | - | - | -
log reactant concentration of M_co2_p | 5.70801 ∆rG' for R_ARGDCpp + 5.70801 ∆rG' for R_CO2tex + 5.70801 ∆rG' for R_FDH4pp + 5.70801 ∆rG' for R_FDH5pp → 5.70801 ∆rG' for R_CO2tpp | cytosol | - | - | -
log reactant concentration of M_dhap_c | 5.70801 ∆rG' for R_G3PD5 + 5.70801 ∆rG' for R_FBA + 5.70801 ∆rG' for R_G3PD7 + 5.70801 ∆rG' for R_RMPA + 5.70801 ∆rG' for R_TGBPA + 5.70801 ∆rG' for R_DHAPT + 5.70801 ∆rG' for R_G3PD6 + 5.70801 ∆rG' for R_G3PD2 + 5.70801 ∆rG' for R_FCLPA + 5.70801 ∆rG' for R_FBA3 → 5.70801 ∆rG' for R_MGSA + 5.70801 ∆rG' for R_QULNS + 5.70801 ∆rG' for R_ALKP + 5.70801 ∆rG' for R_TPI | cytosol | - | - | -
log reactant concentration of M_dha_c | 5.70801 ∆rG' for R_F6PA + 5.70801 ∆rG' for R_GLYCDx + 5.70801 ∆rG' for R_DHAtpp + 5.70801 ∆rG' for R_ALKP → 5.70801 ∆rG' for R_DHAPT | cytosol | - | - | -
log reactant concentration of M_quln_c | 5.70801 ∆rG' for R_QULNS → 5.70801 ∆rG' for R_NNDPR | cytosol | - | - | -
log reactant concentration of M_nicrnt_c | 5.70801 ∆rG' for R_NNDPR + 5.70801 ∆rG' for R_NMNDA + 5.70801 ∆rG' for R_NAMNPP → 5.70801 ∆rG' for R_NNATr + 5.70801 ∆rG' for R_NNDMBRT | cytosol | - | - | -
log reactant concentration of M_dnad_c | 5.70801 ∆rG' for R_NNATr → 5.70801 ∆rG' for R_NADS1 | cytosol | - | - | -
log reactant concentration of M_5prdmbz_c | 5.70801 ∆rG' for R_NNDMBRT → 5.70801 ∆rG' for R_RZ5PP | cytosol | - | - | -
log reactant concentration of M_nac_c | 5.70801 ∆rG' for R_NNAM + 5.70801 ∆rG' for R_NACtpp + 5.70801 ∆rG' for R_NNDMBRT → 5.70801 ∆rG' for R_NAMNPP | cytosol | - | - | -
log reactant concentration of M_glx_c | 5.70801 ∆rG' for R_GLYCTO2 + 5.70801 ∆rG' for R_GLYCTO3 + 5.70801 ∆rG' for R_GLYCTO4 + 5.70801 ∆rG' for R_ICL + 5.70801 ∆rG' for R_UGLYCH + 5.70801 ∆rG' for R_FDMO6 + 5.70801 ∆rG' for R_DHGLYH → 11.416 ∆rG' for R_GLXCL + 5.70801 ∆rG' for R_GLYCLTDx + 5.70801 ∆rG' for R_MALS + 5.70801 ∆rG' for R_GLYCLTDy | cytosol | - | - | -
log reactant concentration of M_2h3oppan_c | 5.70801 ∆rG' for R_GLXCL + 5.70801 ∆rG' for R_GLCRAL + 5.70801 ∆rG' for R_HPYRI → 5.70801 ∆rG' for R_TRSARr | cytosol | - | - | -
log reactant concentration of M_glyc__R_c | 5.70801 ∆rG' for R_HPYRRy + 5.70801 ∆rG' for R_HPYRRx + 5.70801 ∆rG' for R_MANPGH + 5.70801 ∆rG' for R_TRSARr + 5.70801 ∆rG' for R_GLYCAt2rpp → 5.70801 ∆rG' for R_GLYCK2 + 5.70801 ∆rG' for R_GLYCK | cytosol | - | - | -
log reactant concentration of M_3pg_c | 5.70801 ∆rG' for R_PGM + 5.70801 ∆rG' for R_GLYCK → 5.70801 ∆rG' for R_PGK + 5.70801 ∆rG' for R_PGCD | cytosol | - | - | -
log reactant concentration of M_3php_c | 5.70801 ∆rG' for R_PGCD → 5.70801 ∆rG' for R_PSERT + 5.70801 ∆rG' for R_HPYRP | cytosol | - | - | -
log reactant concentration of M_hpyr_c | 5.70801 ∆rG' for R_HPYRP → 5.70801 ∆rG' for R_HPYRRy + 5.70801 ∆rG' for R_HPYRRx + 5.70801 ∆rG' for R_HPYRI | cytosol | - | - | -
log reactant concentration of M_pser__L_c | 5.70801 ∆rG' for R_PSERT → 5.70801 ∆rG' for R_PSP_L | cytosol | - | - | -
log reactant concentration of M_ser__L_c | 5.70801 ∆rG' for R_PSP_L + 5.70801 ∆rG' for R_DHBSH + 5.70801 ∆rG' for R_GPDDA3 + 5.70801 ∆rG' for R_SERt2rpp → 5.70801 ∆rG' for R_TRPS2 + 5.70801 ∆rG' for R_SERD_L + 5.70801 ∆rG' for R_GHMT2r + 5.70801 ∆rG' for R_SERAT + 5.70801 ∆rG' for R_TRPS1 + 5.70801 ∆rG' for R_SERASr + 5.70801 ∆rG' for R_PSSA140 + 5.70801 ∆rG' for R_PSSA180 + 5.70801 ∆rG' for R_PSSA161 + 5.70801 ∆rG' for R_PSSA141 + 5.70801 ∆rG' for R_PSSA160 + 5.70801 ∆rG' for R_PSSA181 + 5.70801 ∆rG' for R_LSERDHr + 5.70801 ∆rG' for R_PSSA120 + 5.70801 ∆rG' for R_SERtpp | cytosol | - | - | -
log reactant concentration of M_mlthf_c | 5.70801 ∆rG' for R_GLYCL + 5.70801 ∆rG' for R_GHMT2r → 5.70801 ∆rG' for R_TMDS + 5.70801 ∆rG' for R_MOHMT + 5.70801 ∆rG' for R_MTHFD + 5.70801 ∆rG' for R_MTHFR2 | cytosol | - | - | -
log reactant concentration of M_thf_c | 5.70801 ∆rG' for R_FTHFD + 5.70801 ∆rG' for R_GARFT + 5.70801 ∆rG' for R_MOHMT + 5.70801 ∆rG' for R_METS + 5.70801 ∆rG' for R_DHFR + 5.70801 ∆rG' for R_ULA4NFT + 5.70801 ∆rG' for R_AICART → 5.70801 ∆rG' for R_GLYCL + 5.70801 ∆rG' for R_GHMT2r | cytosol | - | - | -
log reactant concentration of M_gly_c | 5.70801 ∆rG' for R_GHMT2r + 5.70801 ∆rG' for R_AMPTASECG + 5.70801 ∆rG' for R_SARCOX + 5.70801 ∆rG' for R_THRA2 + 5.70801 ∆rG' for R_AMPTASEPG + 5.70801 ∆rG' for R_GLYt2pp + 5.70801 ∆rG' for R_THRA + 5.70801 ∆rG' for R_4HTHRA → 5.70801 ∆rG' for R_GLYCL + 5.70801 ∆rG' for R_GLYAT + 5.70801 ∆rG' for R_PRAGSr + 5.70801 ∆rG' for R_GTHS + 5.70801 ∆rG' for R_GLYtpp | cytosol | - | - | -
log reactant concentration of M_2aobut_c | 5.70801 ∆rG' for R_THRD + 5.70801 ∆rG' for R_GLYAT + 5.70801 ∆rG' for R_ATHRDHr → 5.70801 ∆rG' for R_AOBUTDs | cytosol | - | - | -
log reactant concentration of M_aact_c | 5.70801 ∆rG' for R_AOBUTDs → 5.70801 ∆rG' for R_AACTOOR + 5.70801 ∆rG' for R_APPLDHr | cytosol | - | - | -
log reactant concentration of M_gly_p | 5.70801 ∆rG' for R_GLYtex + 5.70801 ∆rG' for R_GLYtpp → 5.70801 ∆rG' for R_GLYt2pp | cytosol | - | - | -
log reactant concentration of M_gthrd_c | 11.416 ∆rG' for R_GTHOr + 5.70801 ∆rG' for R_GSPMDA + 5.70801 ∆rG' for R_GLYOX + 5.70801 ∆rG' for R_GTHS + 5.70801 ∆rG' for R_GTHRDabcpp + 5.70801 ∆rG' for R_SFGTHi → 5.70801 ∆rG' for R_LGTHL + 5.70801 ∆rG' for R_GSPMDS + 5.70801 ∆rG' for R_FALGTHLs + 5.70801 ∆rG' for R_GTHRDabc2pp + 11.416 ∆rG' for R_GTHPi | cytosol | - | - | -
log reactant concentration of M_hmgth_c | 5.70801 ∆rG' for R_FALGTHLs → 5.70801 ∆rG' for R_FALDH2 | cytosol | - | - | -
log reactant concentration of M_Sfglutth_c | 5.70801 ∆rG' for R_FALDH2 → 5.70801 ∆rG' for R_SFGTHi | cytosol | - | - | -
log reactant concentration of M_for_c | 5.70801 ∆rG' for R_DB4PS + 5.70801 ∆rG' for R_PFL + 5.70801 ∆rG' for R_FTHFD + 5.70801 ∆rG' for R_GTPCI + 5.70801 ∆rG' for R_FORt2pp + 5.70801 ∆rG' for R_UPLA4FNF + 5.70801 ∆rG' for R_SFGTHi + 11.416 ∆rG' for R_AMPMS2 + 5.70801 ∆rG' for R_OBTFL + 5.70801 ∆rG' for R_FORCT → 5.70801 ∆rG' for R_GART + 5.70801 ∆rG' for R_FORtppi + 5.70801 ∆rG' for R_FHL | cytosol | - | - | -
log reactant concentration of M_h2_c | 5.70801 ∆rG' for R_FHL + 5.70801 ∆rG' for R_H2tpp → 5.70801 ∆rG' for R_HYD2pp + 5.70801 ∆rG' for R_HYD3pp + 5.70801 ∆rG' for R_HYD1pp | cytosol | - | - | -
log reactant concentration of M_2dmmql8_c | 5.70801 ∆rG' for R_GLYCTO4 + 5.70801 ∆rG' for R_G3PD7 + 5.70801 ∆rG' for R_NADH9 + 5.70801 ∆rG' for R_NADPHQR4 + 5.70801 ∆rG' for R_HYD3pp + 5.70801 ∆rG' for R_DHNAOT4 + 5.70801 ∆rG' for R_NADH18pp → 5.70801 ∆rG' for R_FRD3 + 5.70801 ∆rG' for R_AMMQLT8 | cytosol | - | - | -
log reactant concentration of M_ahcys_c | 5.70801 ∆rG' for R_HCYSMT + 5.70801 ∆rG' for R_DMQMT + 5.70801 ∆rG' for R_OHPHM + 5.70801 ∆rG' for R_ACONMT + 11.416 ∆rG' for R_CFAS160G + 5.70801 ∆rG' for R_OMBZLM + 11.416 ∆rG' for R_CFAS160E + 11.416 ∆rG' for R_CFAS180E + 11.416 ∆rG' for R_CFAS180G + 5.70801 ∆rG' for R_AMMQLT8 + 5.70801 ∆rG' for R_MALCOAMT → 5.70801 ∆rG' for R_AHCYSNS | cytosol | - | - | -
log reactant concentration of M_rhcys_c | 5.70801 ∆rG' for R_AHCYSNS → 5.70801 ∆rG' for R_RHCCE | cytosol | - | - | -
log reactant concentration of M_hcys__L_c | 5.70801 ∆rG' for R_RHCCE + 5.70801 ∆rG' for R_CYSTL → 5.70801 ∆rG' for R_HCYSMT + 5.70801 ∆rG' for R_METS + 5.70801 ∆rG' for R_HCYSMT2 | cytosol | - | - | -
log reactant concentration of M_met__L_c | 5.70801 ∆rG' for R_HCYSMT + 5.70801 ∆rG' for R_METS + 5.70801 ∆rG' for R_METabcpp + 11.416 ∆rG' for R_HCYSMT2 + 5.70801 ∆rG' for R_TYRL → 5.70801 ∆rG' for R_METAT + 5.70801 ∆rG' for R_METNA + 5.70801 ∆rG' for R_METt3pp | cytosol | - | - | -
log reactant concentration of M_amet_c | 5.70801 ∆rG' for R_METAT → 5.70801 ∆rG' for R_ADMDC + 5.70801 ∆rG' for R_HCYSMT + 5.70801 ∆rG' for R_DMQMT + 5.70801 ∆rG' for R_OHPHM + 5.70801 ∆rG' for R_ACONMT + 5.70801 ∆rG' for R_AMAOTr + 11.416 ∆rG' for R_CFAS160G + 5.70801 ∆rG' for R_OMBZLM + 11.416 ∆rG' for R_CFAS160E + 11.416 ∆rG' for R_CFAS180E + 11.416 ∆rG' for R_CFAS180G + 5.70801 ∆rG' for R_AMMQLT8 + 5.70801 ∆rG' for R_MALCOAMT + 5.70801 ∆rG' for R_TYRL | cytosol | - | - | -
log reactant concentration of M_ametam_c | 5.70801 ∆rG' for R_ADMDC → 5.70801 ∆rG' for R_SPMS + 5.70801 ∆rG' for R_APCS | cytosol | - | - | -
log reactant concentration of M_5mta_c | 5.70801 ∆rG' for R_SPMS + 5.70801 ∆rG' for R_APCS → 5.70801 ∆rG' for R_MTAN | cytosol | - | - | -
log reactant concentration of M_5mtr_c | 5.70801 ∆rG' for R_MTAN → 5.70801 ∆rG' for R_5MTRtpp | cytosol | - | - | -
log reactant concentration of M_5mtr_p | 5.70801 ∆rG' for R_5MTRtex + 5.70801 ∆rG' for R_5MTRtpp → | cytosol | - | - | -
log reactant concentration of M_spmd_c | 5.70801 ∆rG' for R_SPMS + 5.70801 ∆rG' for R_GSPMDA + 5.70801 ∆rG' for R_SPMDabcpp → 5.70801 ∆rG' for R_GSPMDS + 5.70801 ∆rG' for R_SPMDAT1 + 5.70801 ∆rG' for R_SPMDAT2 + 5.70801 ∆rG' for R_SPMDt3pp | cytosol | - | - | -
log reactant concentration of M_gtspmd_c | 5.70801 ∆rG' for R_GSPMDS → 5.70801 ∆rG' for R_GSPMDA | cytosol | - | - | -
log reactant concentration of M_spmd_p | 5.70801 ∆rG' for R_SPMDtex + 5.70801 ∆rG' for R_SPMDt3pp → 5.70801 ∆rG' for R_SPMDabcpp | cytosol | - | - | -
log reactant concentration of M_dann_c | 5.70801 ∆rG' for R_AMAOTr → 5.70801 ∆rG' for R_DBTS | cytosol | - | - | -
log reactant concentration of M_2omph_c | 5.70801 ∆rG' for R_OHPHM → 5.70801 ∆rG' for R_OMPHHXy | cytosol | - | - | -
log reactant concentration of M_2ombzl_c | 5.70801 ∆rG' for R_OMPHHXy → 5.70801 ∆rG' for R_OMBZLM | cytosol | - | - | -
log reactant concentration of M_2ommbl_c | 5.70801 ∆rG' for R_OMBZLM → 5.70801 ∆rG' for R_OMMBLHX3 + 5.70801 ∆rG' for R_OMMBLHXy | cytosol | - | - | -
log reactant concentration of M_2omhmbl_c | 5.70801 ∆rG' for R_OMMBLHX3 + 5.70801 ∆rG' for R_OMMBLHXy → 5.70801 ∆rG' for R_DMQMT | cytosol | - | - | -
log reactant concentration of M_dad_5_c | 5.70801 ∆rG' for R_TYRL → 5.70801 ∆rG' for R_5DOAN | cytosol | - | - | -
log reactant concentration of M_dhgly_c | 5.70801 ∆rG' for R_TYRL → 5.70801 ∆rG' for R_DHGLYH | cytosol | - | - | -
log reactant concentration of M_met__L_p | 5.70801 ∆rG' for R_METtex + 5.70801 ∆rG' for R_METt3pp → 5.70801 ∆rG' for R_METabcpp | cytosol | - | - | -